Vancomycin resistance - Escherichia coli O26:H11 11368 (EHEC)
KEGG pathway eoj01502
Organism: Escherichia coli O26:H11 11368 (EHEC) (Prokaryotes > Bacteria > Enterobacteria > Escherichia)
The steps and any description are KEGG's general ones. This genome's genes are matched to them by orthology.
Class: Human Diseases > Drug resistance: antimicrobial

[Genes]
- ddpX (ECO26_2086): D-ala-D-ala dipeptidase, Zn-dependent [K08641; EC 3.4.13.22]
- ddlB (ECO26_0095): D-alanine:D-alanine ligase [K01921; EC 6.3.2.4]
- ddlA (ECO26_0414): D-alanine-D-alanine ligase A [K01921; EC 6.3.2.4]
- dadX (ECO26_1703): alanine racemase 2, PLP-binding [K01775; EC 5.1.1.1]
- alr (ECO26_5169): alanine racemase 1, PLP-binding, biosynthetic [K01775; EC 5.1.1.1]
- murF (ECO26_0089): UDP-N-acetylmuramoyl-tripeptide:D-alanyl-D-alanine ligase [K01929; EC 6.3.2.10]
- mraY (ECO26_0090): phospho-N-acetylmuramoyl-pentapeptide transferase [K01000; EC 2.7.8.13]
- murG (ECO26_0093): N-acetylglucosaminyl transferase [K02563; EC 2.4.1.227]
